A KEGG organism pathway
Organism: Agrobacterium tumefaciens S33 (Prokaryotes > Bacteria > Alphaproteobacteria > Agrobacterium) (part 5 of 8)
Genes are placed on KEGG's reference pathway by orthology. The organism may not use every step.

[Reaction sequence 80 (genes listed for only part of it)]
Step 6: Allantoate <=> Urea. Reaction R02422. No gene is listed for this step.

[Reaction sequence 81 (genes listed for only part of it)]
Step 1: Nicotinate <=> 6-Hydroxynicotinate. Reaction R09473. No gene is listed for this step.
Step 2: 6-Hydroxynicotinate <=> 2,5-Dihydroxypyridine. Reaction R08764. No gene is listed for this step.
Step 3: 2,5-Dihydroxypyridine <=> N-Formylmaleamic acid. 2,5-Dihydroxypyridine + Oxygen <=> N-Formylmaleamic acid (R09125, EC 1.13.11.9). Catalysed by 2,5-dihydroxypyridine 5,6-dioxygenase: AWN88_01320.
Step 4: N-Formylmaleamic acid <=> Maleamate. N-Formylmaleamic acid + H2O <=> Maleamate + Formate (R09126, EC 3.5.1.106). Catalysed by N-formylmaleamate deformylase: AWN88_01325.
Step 5: Maleamate <=> Maleic acid. Maleic acid + Ammonia <=> Maleamate + H2O (R03540, EC 3.5.1.107). Catalysed by maleamate amidohydrolase: AWN88_01315.
Step 6: Maleic acid <=> Fumarate (R01087, EC 5.2.1.1). Catalysed by maleate isomerase: AWN88_01330.

[Reaction sequence 82]
Step 1: Chorismate <=> Prephenate (R01715, EC 5.4.99.5). Catalysed by chorismate mutase: AWN88_18375.
Step 2: Prephenate <=> Phenylpyruvate. Prephenate <=> Phenylpyruvate + H2O + CO2 (R01373, EC 4.2.1.51). Catalysed by prephenate dehydratase: AWN88_20120.
Step 3: Phenylpyruvate <=> L-Phenylalanine. L-Phenylalanine + 2-Oxoglutarate <=> Phenylpyruvate + L-Glutamate (R00694, EC 2.6.1.1, 2.6.1.9). Catalysed by aspartate aminotransferase: AWN88_15925; histidinol-phosphate aminotransferase: AWN88_08405, AWN88_24665.

[Reaction sequence 83 (genes listed for only part of it)]
Step 1: L-Glutamate <=> 4-Aminobutanoate. Reaction R00261. No gene is listed for this step.
Step 2: 4-Aminobutanoate <=> Succinate semialdehyde. 4-Aminobutanoate + Pyruvate <=> Succinate semialdehyde + L-Alanine (R10178, EC 2.6.1.96). Catalysed by 4-aminobutyrate---pyruvate transaminase: AWN88_03400.
Step 3: Succinate semialdehyde <=> Succinate. Succinate semialdehyde + NAD+ + H2O <=> Succinate + NADH + H+ (R00713, EC 1.2.1.16). Catalysed by succinate-semialdehyde dehydrogenase / glutarate-semialdehyde dehydrogenase: gabD (AWN88_00395), AWN88_00495, gabD (AWN88_04035), AWN88_08900. Alternatively: Succinate semialdehyde + NADP+ + H2O <=> Succinate + NADPH + H+ (R00714, EC 1.2.1.16, 1.2.1.79). Catalysed by succinate-semialdehyde dehydrogenase / glutarate-semialdehyde dehydrogenase: gabD, AWN88_00495, AWN88_08900.

[Reaction sequence 84 (genes listed for only part of it)]
Step 1: L-Methionine <=> S-Adenosyl-L-methionine. Orthophosphate + Diphosphate + S-Adenosyl-L-methionine <=> ATP + L-Methionine + H2O (R00177, EC 2.5.1.6). Catalysed by S-adenosylmethionine synthetase: AWN88_21355.
Step 2: S-Adenosyl-L-methionine <=> S-Adenosyl-L-homocysteine. S-Adenosyl-L-methionine + DNA cytosine <=> S-Adenosyl-L-homocysteine + 5-Methylcytosine in DNA (R04858, EC 2.1.1.37). Catalysed by DNA (cytosine-5)-methyltransferase 1: AWN88_22455.
Step 3: S-Adenosyl-L-homocysteine <=> L-Homocysteine. S-Adenosyl-L-homocysteine + H2O <=> Adenosine + L-Homocysteine (R00192, EC 3.13.2.1). Catalysed by adenosylhomocysteinase: AWN88_19170.
Step 4: L-Serine + L-Homocysteine <=> L-Cystathionine. Reaction R01290. No gene is listed for this step.

[Reaction sequence 85 (genes listed for only part of it)]
Step 1: D-Ribulose 5-phosphate <=> D-Arabinose 5-phosphate. D-Arabinose 5-phosphate <=> D-Ribulose 5-phosphate (R01530, EC 5.3.1.13). Catalysed by arabinose-5-phosphate isomerase: AWN88_07875.
Step 2: D-Arabinose 5-phosphate <=> 3-Deoxy-D-manno-octulosonate 8-phosphate. 3-Deoxy-D-manno-octulosonate 8-phosphate + Orthophosphate <=> Phosphoenolpyruvate + D-Arabinose 5-phosphate + H2O (R03254, EC 2.5.1.55). Catalysed by 2-dehydro-3-deoxyphosphooctonate aldolase (KDO 8-P synthase): AWN88_12285.
Step 3: 3-Deoxy-D-manno-octulosonate 8-phosphate <=> 3-Deoxy-D-manno-octulosonate. Reaction R03350. No gene is listed for this step.
Step 4: 3-Deoxy-D-manno-octulosonate <=> CMP-3-deoxy-D-manno-octulosonate. CTP + 3-Deoxy-D-manno-octulosonate <=> Diphosphate + CMP-3-deoxy-D-manno-octulosonate (R03351, EC 2.7.7.38). Catalysed by 3-deoxy-manno-octulosonate cytidylyltransferase (CMP-KDO synthetase): AWN88_20125.

[Reaction sequence 86 (genes listed for only part of it)]
Step 1: Tetrahydrofolate <=> 5,10-Methylenetetrahydrofolate. Reaction R00945 (glyA), as in step 4 of reaction sequence 18.
Step 2: 5,10-Methylenetetrahydrofolate <=> 5,10-Methenyltetrahydrofolate. 5,10-Methylenetetrahydrofolate + NADP+ <=> 5,10-Methenyltetrahydrofolate + NADPH (R01220, EC 1.5.1.5). Catalysed by methylenetetrahydrofolate dehydrogenase (NADP+) / methenyltetrahydrofolate cyclohydrolase: AWN88_22300.
Step 3: 5,10-Methenyltetrahydrofolate <=> 10-Formyltetrahydrofolate. 5,10-Methenyltetrahydrofolate + H2O <=> 10-Formyltetrahydrofolate + H+ (R01655, EC 3.5.4.9). Catalysed by methylenetetrahydrofolate dehydrogenase (NADP+) / methenyltetrahydrofolate cyclohydrolase: AWN88_22300.
Step 4: 10-Formyltetrahydrofolate <=> Tetrahydrofolate. Reaction R00943. No gene is listed for this step.

[Reaction sequence 87 (genes listed for only part of it)]
Step 1: Sulfate <=> Adenylyl sulfate. ATP + Sulfate <=> Diphosphate + Adenylyl sulfate (R00529, EC 2.7.7.4). Catalysed by sulfate adenylyltransferase subunit 1: AWN88_23705; sulfate adenylyltransferase subunit 2: AWN88_23710.
Step 2: Adenylyl sulfate <=> 3'-Phosphoadenylyl sulfate. Reaction R00509. No gene is listed for this step.
Step 3: 3'-Phosphoadenylyl sulfate <=> Sulfite. Thioredoxin + 3'-Phosphoadenylyl sulfate <=> Thioredoxin disulfide + Sulfite + Adenosine 3',5'-bisphosphate (R02021, EC 1.8.4.8). Catalysed by phosphoadenosine phosphosulfate reductase: AWN88_23715.
Step 4: Sulfite <=> Hydrogen sulfide. Hydrogen sulfide + 3 NADP+ + 3 H2O <=> Sulfite + 3 NADPH + 3 H+ (R00858, EC 1.8.1.2). Catalysed by sulfite reductase (NADPH) flavoprotein alpha-component: AWN88_20335; sulfite reductase (NADPH) hemoprotein beta-component: AWN88_12735.

[Reaction sequence 88 (genes listed for only part of it)]
Step 1: Pyruvate <=> (R)-2-Methylmalate. Reaction R07399. No gene is listed for this step.
Step 2: (R)-2-Methylmalate <=> 2-Methylmaleate. (R)-2-Methylmalate <=> 2-Methylmaleate + H2O (R03896, EC 4.2.1.35). Catalysed by 3-isopropylmalate/(R)-2-methylmalate dehydratase large subunit: AWN88_18420; 3-isopropylmalate/(R)-2-methylmalate dehydratase small subunit: AWN88_18810.
Step 3: 2-Methylmaleate <=> D-erythro-3-Methylmalate. 2-Methylmaleate + H2O <=> D-erythro-3-Methylmalate (R03898, EC 4.2.1.35). Catalysed by 3-isopropylmalate/(R)-2-methylmalate dehydratase large subunit: AWN88_18420; 3-isopropylmalate/(R)-2-methylmalate dehydratase small subunit: AWN88_18810.
Step 4: D-erythro-3-Methylmalate <=> 2-Oxobutanoate. 2-Oxobutanoate + CO2 + NADH + H+ <=> D-erythro-3-Methylmalate + NAD+ (R00994, EC 1.1.1.85). Catalysed by 3-isopropylmalate dehydrogenase: AWN88_18815.

[Reaction sequence 89 (genes listed for only part of it)]
Step 1: 1,6-Anhydro-N-acetyl-beta-muramate <=> N-Acetylmuramic acid 6-phosphate. ATP + 1,6-Anhydro-N-acetyl-beta-muramate + H2O <=> ADP + N-Acetylmuramic acid 6-phosphate (R12755, EC 2.7.1.170). Catalysed by anhydro-N-acetylmuramic acid kinase: AWN88_14375.
Step 2: N-Acetylmuramic acid 6-phosphate <=> N-Acetylmuramate. Reaction R11785. No gene is listed for this step.
Step 3: N-Acetylmuramate <=> N-Acetylmuramic acid alpha-1-phosphate. N-Acetylmuramate + ATP <=> N-Acetylmuramic acid alpha-1-phosphate + ADP (R11024, EC 2.7.1.221). Catalysed by N-acetylmuramate 1-kinase: AWN88_19160.
Step 4: N-Acetylmuramic acid alpha-1-phosphate <=> UDP-N-acetylmuramate. N-Acetylmuramic acid alpha-1-phosphate + UTP <=> UDP-N-acetylmuramate + Diphosphate (R11025, EC 2.7.7.99). Catalysed by N-acetyl-alpha-D-muramate 1-phosphate uridylyltransferase: AWN88_19155.

[Reaction sequence 90 (genes listed for only part of it)]
Step 1: Dimethylallyl diphosphate + Isopentenyl diphosphate <=> Geranyl diphosphate. Dimethylallyl diphosphate + Isopentenyl diphosphate <=> Diphosphate + Geranyl diphosphate (R01658, EC 2.5.1.1). Catalysed by farnesyl diphosphate synthase: AWN88_18475.
Step 2: Geranyl diphosphate + Isopentenyl diphosphate <=> trans,trans-Farnesyl diphosphate. Geranyl diphosphate + Isopentenyl diphosphate <=> Diphosphate + trans,trans-Farnesyl diphosphate (R02003, EC 2.5.1.10). Catalysed by farnesyl diphosphate synthase: AWN88_18475.
Step 3: trans,trans-Farnesyl diphosphate + Isopentenyl diphosphate <=> Geranylgeranyl diphosphate. Reaction R02061. No gene is listed for this step.

[Reaction sequence 91 (genes listed for only part of it)]
Step 1: D-Galactose <=> alpha-D-Galactose (R10619, EC 5.1.3.3). Catalysed by aldose 1-epimerase: AWN88_02120, AWN88_05435, AWN88_18465.
Step 2: alpha-D-Galactose <=> alpha-D-Galactose 1-phosphate. Reaction R01092. No gene is listed for this step.
Step 3: alpha-D-Galactose 1-phosphate + UDP-glucose <=> UDP-alpha-D-galactose + D-Glucose 1-phosphate. Reaction R00955. No gene is listed for this step.
Step 4: UDP-alpha-D-galactose <=> UDP-glucose. UDP-glucose <=> UDP-alpha-D-galactose (R00291, EC 5.1.3.2). Catalysed by UDP-glucose 4-epimerase: AWN88_04200, AWN88_05040, AWN88_22015.

[Reaction sequence 92]
Step 1: Starch <=> D-Glucose 1-phosphate. Starch + Orthophosphate <=> Amylose + D-Glucose 1-phosphate (R02111, EC 2.4.1.1). Catalysed by glycogen phosphorylase: AWN88_05455; glycogen debranching enzyme: AWN88_05480.
Step 2: D-Glucose 1-phosphate <=> D-Glucose 6-phosphate (R08639, EC 5.4.2.2). Catalysed by phosphoglucomutase: AWN88_05475.

[Reaction sequence 93 (genes listed for only part of it)]
Step 1: Hydroxyproline <=> cis-4-Hydroxy-D-proline. Reaction R03296. No gene is listed for this step.
Step 2: cis-4-Hydroxy-D-proline <=> 1-Pyrroline-4-hydroxy-2-carboxylate. Reaction R11428. No gene is listed for this step.
Step 3: 1-Pyrroline-4-hydroxy-2-carboxylate <=> 2,5-Dioxopentanoate. 1-Pyrroline-4-hydroxy-2-carboxylate + H2O <=> 2,5-Dioxopentanoate + Ammonia (R02280, EC 3.5.4.22). Catalysed by 1-pyrroline-4-hydroxy-2-carboxylate deaminase: AWN88_02335.
Step 4: 2,5-Dioxopentanoate <=> 2-Oxoglutarate. 2,5-Dioxopentanoate + NADP+ + H2O <=> 2-Oxoglutarate + NADPH + H+ (R00264, EC 1.2.1.26, 1.2.1.3). Catalysed by aldehyde dehydrogenase (NAD+): AWN88_01740, AWN88_04025; 2,5-dioxopentanoate dehydrogenase: AWN88_03180.

[Reaction sequence 94 (genes listed for only part of it)]
Step 1: 6-Sulfo-beta-D-quinovose <=> 6-Deoxy-6-sulfo-D-fructose (R10765, EC 5.3.1.31). Catalysed by sulfoquinovose isomerase: AWN88_15725.
Step 2: 6-Deoxy-6-sulfo-D-fructose <=> 6-Deoxy-6-sulfo-D-fructose 1-phosphate. ATP + 6-Deoxy-6-sulfo-D-fructose <=> ADP + 6-Deoxy-6-sulfo-D-fructose 1-phosphate (R10970, EC 2.7.1.184). Catalysed by sulfofructose kinase: AWN88_17415.
Step 3: 6-Deoxy-6-sulfo-D-fructose 1-phosphate <=> (2S)-3-Sulfolactaldehyde. Reaction R10760. No gene is listed for this step.
Step 4: (2S)-3-Sulfolactaldehyde <=> (2S)-2,3-Dihydroxypropane-1-sulfonate. (2S)-2,3-Dihydroxypropane-1-sulfonate + NAD+ <=> (2S)-3-Sulfolactaldehyde + NADH + H+ (R10719, EC 1.1.1.373). Catalysed by 4-hydroxybutyrate dehydrogenase / sulfolactaldehyde 3-reductase: AWN88_00520.

[Further reactions]
* 3-Hydroxypropionyl-CoA <=> Propenoyl-CoA. 3-Hydroxypropionyl-CoA <=> Propenoyl-CoA + H2O (R03045, EC 4.2.1.17). Catalysed by enoyl-CoA hydratase: AWN88_21160; 3-hydroxyacyl-CoA dehydrogenase / enoyl-CoA hydratase / 3-hydroxybutyryl-CoA epimerase: AWN88_21880.
* Catechol <=> 2-Hydroxymuconate semialdehyde. Catechol + Oxygen <=> 2-Hydroxymuconate semialdehyde (R00816, EC 1.13.11.2). Catalysed by catechol 2,3-dioxygenase: AWN88_23640, AWN88_24130.
* 2-Hydroxymuconate <=> gamma-Oxalocrotonate (R03966, EC 5.3.2.6). Catalysed by 4-oxalocrotonate tautomerase: AWN88_05810.
* 2-Hydroxy-2,4-pentadienoate <=> 4-Hydroxy-2-oxopentanoate. 2-Hydroxy-2,4-pentadienoate + H2O <=> 4-Hydroxy-2-oxopentanoate (R02601, EC 4.2.1.80). Catalysed by 2-keto-4-pentenoate hydratase: AWN88_02820.
* 4-Methylcatechol <=> 2-Hydroxy-5-methyl-cis,cis-muconic semialdehyde. 4-Methylcatechol + Oxygen <=> 2-Hydroxy-5-methyl-cis,cis-muconic semialdehyde (R05295, EC 1.13.11.2). Catalysed by catechol 2,3-dioxygenase: AWN88_23640, AWN88_24130.
* 2-Hydroxy-5-methyl-cis,cis-muconate <=> 2-Oxo-5-methyl-cis-muconate (R05389, EC 5.3.2.6). Catalysed by 4-oxalocrotonate tautomerase: AWN88_05810.
* Pyruvate <=> Oxaloacetate. ATP + Pyruvate + HCO3- <=> ADP + Orthophosphate + Oxaloacetate (R00344, EC 6.4.1.1). Catalysed by pyruvate carboxylase: AWN88_18500.
* Acetoacetyl-CoA <=> (R)-3-Hydroxybutanoyl-CoA. (R)-3-Hydroxybutanoyl-CoA + NADP+ <=> Acetoacetyl-CoA + NADPH + H+ (R01977, EC 1.1.1.36). Catalysed by acetoacetyl-CoA reductase: AWN88_18705.
* (2S)-Ethylmalonyl-CoA <=> (2R)-Ethylmalonyl-CoA (R09979, EC 5.1.99.1). Catalysed by methylmalonyl-CoA/ethylmalonyl-CoA epimerase: AWN88_08570.
* 2-Oxoglutarate <=> L-Glutamate. L-Glutamate + NADP+ + H2O <=> 2-Oxoglutarate + Ammonia + NADPH + H+ (R00248, EC 1.4.1.13, 1.4.1.3). Catalysed by glutamate dehydrogenase (NAD(P)+): AWN88_00775; glutamate synthase (NADPH) large chain: AWN88_07830, AWN88_20330; glutamate synthase (NADPH) small chain: gltD (AWN88_07835).
* 5'-Methylthioadenosine <=> 5-Methylthio-D-ribose. 5'-Methylthioadenosine + H2O <=> Adenine + 5-Methylthio-D-ribose (R01401, EC 3.2.2.9). Catalysed by adenosylhomocysteine nucleosidase: AWN88_20965.
* 5'-Methylthioadenosine <=> S-Methyl-5-thio-D-ribose 1-phosphate. 5'-Methylthioadenosine + Orthophosphate <=> Adenine + S-Methyl-5-thio-D-ribose 1-phosphate (R01402, EC 2.4.2.28). Catalysed by purine-nucleoside/S-methyl-5'-thioadenosine phosphorylase / adenosine deaminase: AWN88_16005.
* Geranylgeranyl diphosphate <=> Prephytoene diphosphate. 2 Geranylgeranyl diphosphate <=> Diphosphate + Prephytoene diphosphate (R02065, EC 2.5.1.32). Catalysed by 15-cis-phytoene synthase: AWN88_12855.
* Prephytoene diphosphate <=> 15-cis-Phytoene. Prephytoene diphosphate <=> Diphosphate + 15-cis-Phytoene (R04218, EC 2.5.1.32). Catalysed by 15-cis-phytoene synthase: AWN88_12855.
* trans-Anhydromevalonate 5-phosphate <=> Isopentenyl phosphate. trans-Anhydromevalonate 5-phosphate <=> Isopentenyl phosphate + CO2 (R12895, EC 4.1.1.126). Catalysed by flavin prenyltransferase: AWN88_04610.
* (5S,6S)-6-Amino-5-hydroxycyclohexa-1,3-diene-1-carboxylate <=> (1R,6S)-6-Amino-5-oxocyclohex-2-ene-1-carboxylate (R09707, EC 5.3.3.17). Catalysed by trans-2,3-dihydro-3-hydroxyanthranilate isomerase: AWN88_12045.
* 5-Oxopentanoate <=> Glutarate. 5-Oxopentanoate + NAD+ + H2O <=> Glutarate + NADH + H+ (R02401, EC 1.2.1.20). Catalysed by succinate-semialdehyde dehydrogenase / glutarate-semialdehyde dehydrogenase: gabD, AWN88_00495, AWN88_08900.
* Glutarate <=> Glutaryl-CoA. Glutarate + Succinyl-CoA <=> Glutaryl-CoA + Succinate (R13035, EC 2.8.3.-). Catalysed by glutaryl-CoA transferase: AWN88_15605.
* Glutaryl-CoA <=> Crotonoyl-CoA. Glutaryl-CoA + Electron-transferring flavoprotein <=> Crotonoyl-CoA + Reduced electron-transferring flavoprotein + CO2 (R02488, EC 1.3.8.6). Catalysed by glutaryl-CoA dehydrogenase: AWN88_09770.
* Chorismate <=> Isochorismate (R01717, EC 5.4.4.2). Catalysed by isochorismate synthase: AWN88_09705.
* D-Lysine <=> 6-Amino-2-oxohexanoate (R13034). Catalysed by D-lysine oxidase: AWN88_20550.
* Delta1-Piperideine-2-carboxylate <=> L-Pipecolate. L-Pipecolate + NADP+ <=> Delta1-Piperideine-2-carboxylate + NADPH + H+ (R02203, EC 1.5.1.21). Catalysed by delta1-piperideine-2-carboxylate reductase: AWN88_02330.
* L-Pipecolate <=> (S)-2,3,4,5-Tetrahydropyridine-2-carboxylate. (S)-2,3,4,5-Tetrahydropyridine-2-carboxylate <=> L-Pipecolate (R08414). Catalysed by L-pipecolate oxidase: AWN88_17695.
* L-2-Aminoadipate 6-semialdehyde <=> L-2-Aminoadipate (R13037). Catalysed by L-aminoadipate-semialdehyde dehydrogenase: AWN88_05100.
* 2-Phosphoglycolate <=> Glycolate. 2-Phosphoglycolate + H2O <=> Glycolate + Orthophosphate (R01334, EC 3.1.3.18). Catalysed by phosphoglycolate phosphatase: AWN88_12655, AWN88_13090, AWN88_23130.
* Glycolate + Oxygen <=> Glyoxylate + Hydrogen peroxide (R00475, EC 1.1.3.15). Catalysed by glycolate dehydrogenase FAD-linked subunit: AWN88_22955; glycolate dehydrogenase FAD-binding subunit: AWN88_22960; glycolate dehydrogenase iron-sulfur subunit: AWN88_22965.
* Hydroxypyruvate <=> D-Glycerate. D-Glycerate + NADP+ <=> Hydroxypyruvate + NADPH + H+ (R01392, EC 1.1.1.79, 1.1.1.81). Catalysed by glyoxylate/hydroxypyruvate reductase: AWN88_04015, AWN88_05600.
* Demethylmenaquinol <=> Menaquinol. Demethylmenaquinol + S-Adenosyl-L-methionine <=> Menaquinol + S-Adenosyl-L-homocysteine (R09736, EC 2.1.1.163). Catalysed by demethylmenaquinone methyltransferase / 2-methoxy-6-polyprenyl-1,4-benzoquinol methylase: AWN88_21150.
* 2-Polyprenyl-6-methoxyphenol <=> 2-Methoxy-6-all-trans-polyprenyl-1,4-benzoquinol. 2-Polyprenyl-6-methoxyphenol + Oxygen <=> 2-Methoxy-6-all-trans-polyprenyl-1,4-benzoquinol + H2O (R12658, EC 1.14.13.-). Catalysed by 2-octaprenyl-6-methoxyphenol hydroxylase: AWN88_13905, AWN88_18630.
* Xylitol <=> D-Xylulose. Xylitol + NAD+ <=> D-Xylulose + NADH + H+ (R01896, EC 1.1.1.9). Catalysed by D-xylulose reductase: AWN88_04145, AWN88_04450.
* D-Xylulose <=> D-Xylulose 5-phosphate. ATP + D-Xylulose <=> ADP + D-Xylulose 5-phosphate (R01639, EC 2.7.1.17). Catalysed by xylulokinase: AWN88_10075.
* trans-Cinnamate <=> cis-3-(3-Carboxyethenyl)-3,5-cyclohexadiene-1,2-diol. trans-Cinnamate + Oxygen + NADH + H+ <=> cis-3-(3-Carboxyethenyl)-3,5-cyclohexadiene-1,2-diol + NAD+ (R06783, EC 1.14.12.19). Catalysed by 3-phenylpropionate/trans-cinnamate dioxygenase ferredoxin reductase component: AWN88_24675.
* 5-Carboxy-2-pentenoyl-CoA <=> (3S)-3-Hydroxyadipyl-CoA. 5-Carboxy-2-pentenoyl-CoA + H2O <=> (3S)-3-Hydroxyadipyl-CoA (R06942, EC 4.2.1.17). Catalysed by enoyl-CoA hydratase: AWN88_21160; 3-hydroxyacyl-CoA dehydrogenase / enoyl-CoA hydratase / 3-hydroxybutyryl-CoA epimerase: AWN88_21880.
* (3S)-3-Hydroxyadipyl-CoA <=> 3-Oxoadipyl-CoA. (3S)-3-Hydroxyadipyl-CoA + NAD+ <=> 3-Oxoadipyl-CoA + NADH + H+ (R06941, EC 1.1.1.157, 1.1.1.35). Catalysed by 3-hydroxybutyryl-CoA dehydrogenase: AWN88_08485; 3-hydroxyacyl-CoA dehydrogenase / enoyl-CoA hydratase / 3-hydroxybutyryl-CoA epimerase: AWN88_21880.
* Coproporphyrin III <=> Fe-coproporphyrin III. Fe-coproporphyrin III + 2 H+ <=> Coproporphyrin III + Fe2+ (R11329, EC 4.99.1.9). Catalysed by protoporphyrin/coproporphyrin ferrochelatase: hemH.
* Oxaloacetate <=> Phosphoenolpyruvate. ATP + Oxaloacetate <=> ADP + Phosphoenolpyruvate + CO2 (R00341, EC 4.1.1.49). Catalysed by phosphoenolpyruvate carboxykinase (ATP): AWN88_19200.
* L-Galactose <=> L-Galactono-1,4-lactone. L-Galactose + NAD+ <=> L-Galactono-1,4-lactone + NADH + H+ (R07675, EC 1.1.1.122). Catalysed by D-threo-aldose 1-dehydrogenase: AWN88_18940.
* Oxaloacetate <=> L-Aspartate. L-Aspartate + 2-Oxoglutarate <=> Oxaloacetate + L-Glutamate (R00355, EC 2.6.1.1). Catalysed by aspartate aminotransferase: AWN88_15925.
* Glycine <=> 5-Aminolevulinate. Succinyl-CoA + Glycine <=> 5-Aminolevulinate + CoA + CO2 (R00830, EC 2.3.1.37). Catalysed by 5-aminolevulinate synthase: AWN88_17950.
* Sirohydrochlorin <=> Siroheme. Siroheme + 2 H+ <=> Fe2+ + Sirohydrochlorin (R02864, EC 4.99.1.4). Catalysed by uroporphyrin-III C-methyltransferase / precorrin-2 dehydrogenase / sirohydrochlorin ferrochelatase: AWN88_06510, AWN88_12745.
* N-Acetyl-L-citrulline <=> L-Citrulline. N-Acetyl-L-citrulline + H2O <=> Acetate + L-Citrulline (R09107, EC 3.5.1.16). Catalysed by acetylornithine deacetylase: AWN88_04010.
* Anthraniloyl-CoA <=> 2-Methylquinolin-4-ol. Anthraniloyl-CoA + 2 Malonyl-CoA <=> 2-Methylquinolin-4-ol + 3 CO2 + 3 CoA (R12049, EC 2.3.1.-). Catalysed by acyl carrier protein: AWN88_10770, AWN88_25060.
* Indoleglycerol phosphate <=> Indole. Indoleglycerol phosphate <=> Indole + D-Glyceraldehyde 3-phosphate (R02340, EC 4.2.1.20). Catalysed by tryptophan synthase alpha chain: trpA; tryptophan synthase beta chain: AWN88_19120.
* Acetate <=> Acetyl phosphate. ATP + Acetate <=> ADP + Acetyl phosphate (R00315, EC 2.7.2.1). Catalysed by acetate kinase: AWN88_07120.
* Acetate <=> Acetyl-CoA. ATP + Acetate + CoA <=> AMP + Diphosphate + Acetyl-CoA (R00235, EC 6.2.1.1). Catalysed by acetyl-CoA synthetase: AWN88_18585.
* L-Gulonate <=> L-Gulono-1,4-lactone. L-Gulono-1,4-lactone + H2O <=> L-Gulonate (R02933, EC 3.1.1.17). Catalysed by gluconolactonase: AWN88_05690.
* 5,10-Methylenetetrahydrofolate <=> 5-Methyltetrahydrofolate. 5-Methyltetrahydrofolate + NAD+ <=> 5,10-Methylenetetrahydrofolate + NADH + H+ (R07168, EC 1.5.1.54). Catalysed by methylenetetrahydrofolate reductase (NADH): AWN88_13755, AWN88_15585.
* Thiamine <=> Thiamin diphosphate. ATP + Thiamine <=> AMP + Thiamin diphosphate (R00619, EC 2.7.6.2). Catalysed by thiamine pyrophosphokinase: AWN88_18455.
* 2-trans,6-trans-Farnesal <=> Farnesoic acid. 2-trans,6-trans-Farnesal + NAD+ + H2O <=> Farnesoic acid + NADH + H+ (R08146, EC 1.2.1.3). Catalysed by aldehyde dehydrogenase (NAD+): AWN88_01740, AWN88_04025.
* L-Threonine <=> 2-Oxobutanoate. L-Threonine <=> 2-Oxobutanoate + Ammonia (R00996, EC 4.3.1.19). Catalysed by threonine dehydratase: eutB, AWN88_11385, AWN88_18535.
* (Gal)1 (GlcNAc)2 (S)1 <=> (Gal)1 (GlcNAc)1 (S)1. G13074 + H2O <=> G01391 + N-Acetyl-D-glucosamine (R07809, EC 3.2.1.52). Catalysed by hexosaminidase: AWN88_17870.
* (Gal)1 (GlcNAc)2 (S)2 <=> (Gal)1 (GlcNAc)1 (S)1. G13073 + H2O <=> G01391 + N-Acetyl-D-glucosamine 6-sulfate (R07810, EC 3.2.1.52). Catalysed by hexosaminidase: AWN88_17870.
* S-Adenosyl-L-homocysteine <=> S-Ribosyl-L-homocysteine. S-Adenosyl-L-homocysteine + H2O <=> S-Ribosyl-L-homocysteine + Adenine (R00194, EC 3.2.2.9). Catalysed by adenosylhomocysteine nucleosidase: AWN88_20965.
* 7,8-Dihydroneopterin 3'-triphosphate <=> 6-Pyruvoyltetrahydropterin. 7,8-Dihydroneopterin 3'-triphosphate <=> 6-Pyruvoyltetrahydropterin + Triphosphate (R04286, EC 4.2.3.12). Catalysed by 6-pyruvoyltetrahydropterin/6-carboxytetrahydropterin synthase: AWN88_03645.
* Ammonia <=> L-Glutamine. ATP + L-Glutamate + Ammonia <=> ADP + Orthophosphate + L-Glutamine (R00253, EC 6.3.1.2). Catalysed by glutamine synthetase: glnA (AWN88_13785), AWN88_15665, AWN88_20555, AWN88_22365.
* Very-long-chain acyl-CoA <=> Very-long-chain alpha-carboxyacyl-CoA. ATP + Very-long-chain acyl-CoA + HCO3- <=> ADP + Orthophosphate + Very-long-chain alpha-carboxyacyl-CoA (R13256, EC 6.4.1.-). Catalysed by acetyl-CoA/propionyl-CoA/long-chain acyl-CoA carboxylase, biotin carboxylase, biotin carboxyl carrier protein: AWN88_06580.
* (2R)-3-Sulfolactate <=> 3-Sulfopyruvate. (2R)-3-Sulfolactate + NAD+ <=> 3-Sulfopyruvate + NADH + H+ (R07136, EC 1.1.1.37). Catalysed by malate dehydrogenase: AWN88_18075.
* L-Tyrosine <=> 3-(4-Hydroxyphenyl)pyruvate. L-Tyrosine + 2-Oxoglutarate <=> 3-(4-Hydroxyphenyl)pyruvate + L-Glutamate (R00734, EC 2.6.1.1, 2.6.1.9). Catalysed by aspartate aminotransferase: AWN88_15925; histidinol-phosphate aminotransferase: AWN88_08405, AWN88_24665.
* Propanoyl-CoA <=> Propenoyl-CoA. Electron-transferring flavoprotein + Propanoyl-CoA <=> Reduced electron-transferring flavoprotein + Propenoyl-CoA (R04432, EC 1.3.8.1). Catalysed by butyryl-CoA dehydrogenase: AWN88_09010.
* 3-Oxopropanoate <=> Acetyl-CoA. 3-Oxopropanoate + CoA + NAD+ <=> Acetyl-CoA + CO2 + NADH + H+ (R00705, EC 1.2.1.18, 1.2.1.27). Catalysed by malonate-semialdehyde dehydrogenase (acetylating) / methylmalonate-semialdehyde dehydrogenase: AWN88_20605.
* 3-Oxopropanoate <=> Acetyl-CoA. 3-Oxopropanoate + CoA + NADP+ <=> Acetyl-CoA + CO2 + NADPH + H+ (R00706, EC 1.2.1.18). Catalysed by malonate-semialdehyde dehydrogenase (acetylating) / methylmalonate-semialdehyde dehydrogenase: AWN88_20605.
* Reduced FMN <=> FMN. Reduced FMN + NAD+ <=> FMN + NADH + H+ (R05705, EC 1.5.1.42). Catalysed by sulfoquinovose monooxygenase component: AWN88_03285.
* D-Tagaturonate <=> D-Altronate. D-Altronate + NAD+ <=> D-Tagaturonate + NADH + H+ (R02555, EC 1.1.1.58). Catalysed by tagaturonate reductase: AWN88_18925.
* Acetoacetate <=> (R)-3-Hydroxybutanoate. (R)-3-Hydroxybutanoate + NAD+ <=> Acetoacetate + NADH + H+ (R01361, EC 1.1.1.30). Catalysed by 3-hydroxybutyrate dehydrogenase: AWN88_05195, AWN88_16480.
* 1-Dephospho-KDO2-lipid A <=> 1-PEtN-KDO2-lipid A. Phosphatidylethanolamine + 1-Dephospho-KDO2-lipid A <=> Diacylglycerol + 1-PEtN-KDO2-lipid A (R12202, EC 2.7.8.43). Catalysed by lipid A ethanolaminephosphotransferase: AWN88_05740.
* 3-Aminopropanal <=> beta-Alanine. 3-Aminopropanal + NAD+ + H2O <=> beta-Alanine + NADH + H+ (R00904, EC 1.2.1.3). Catalysed by aldehyde dehydrogenase (NAD+): AWN88_01740, AWN88_04025.
* 8-Amino-7-(carboxyamino)nonanoate <=> Dethiobiotin. 8-Amino-7-(carboxyamino)nonanoate + ATP <=> Dethiobiotin + ADP + Orthophosphate (R12934, EC 6.3.3.3). Catalysed by dethiobiotin synthetase: AWN88_05830.
* UDP-N-acetyl-alpha-D-glucosamine <=> UDP-N-acetyl-2-amino-2-deoxy-D-glucuronate. UDP-N-acetyl-alpha-D-glucosamine + 2 NAD+ + H2O <=> UDP-N-acetyl-2-amino-2-deoxy-D-glucuronate + 2 NADH + 2 H+ (R00421, EC 1.1.1.136). Catalysed by UDP-N-acetyl-D-glucosamine dehydrogenase: AWN88_17800.
* 1D-myo-Inositol 3-phosphate <=> myo-Inositol. 1D-myo-Inositol 3-phosphate + H2O <=> myo-Inositol + Orthophosphate (R01187, EC 3.1.3.25). Catalysed by myo-inositol-1(or 4)-monophosphatase: AWN88_02085, AWN88_02875, AWN88_04045, AWN88_04095, AWN88_08000, AWN88_23115.
* Agmatine <=> Putrescine. Agmatine + H2O <=> Putrescine + Urea (R01157, EC 3.5.3.11). Catalysed by agmatinase: AWN88_11580.
* N4-Acetylaminobutanal <=> 4-Acetamidobutanoate. N4-Acetylaminobutanal + NAD+ + H2O <=> 4-Acetamidobutanoate + NADH + H+ (R05050, EC 1.2.1.3). Catalysed by aldehyde dehydrogenase (NAD+): AWN88_01740, AWN88_04025.
* gamma-L-Glutamylputrescine <=> gamma-Glutamyl-gamma-aminobutyraldehyde. gamma-L-Glutamylputrescine + H2O + Oxygen <=> gamma-Glutamyl-gamma-aminobutyraldehyde + Ammonia + Hydrogen peroxide (R07415, EC 1.4.3.-). Catalysed by gamma-glutamylputrescine oxidase: AWN88_20560, AWN88_22360.
* 2-Oxo-2,3-dihydrofuran-5-acetate <=> 3-Oxoadipate. 2-Oxo-2,3-dihydrofuran-5-acetate + H2O <=> 3-Oxoadipate (R02991, EC 3.1.1.24). Catalysed by 3-oxoadipate enol-lactonase: AWN88_10365.
* 1-Acyl-sn-glycerol 3-phosphate <=> Phosphatidate. Phosphatidate + CoA <=> 1-Acyl-sn-glycerol 3-phosphate + Acyl-CoA (R02241, EC 2.3.1.51). Catalysed by 1-acyl-sn-glycerol-3-phosphate acyltransferase: AWN88_08425.
* (S)-1-Pyrroline-5-carboxylate <=> L-Proline. L-Proline + NAD+ <=> (S)-1-Pyrroline-5-carboxylate + NADH + H+ (R01248, EC 1.5.1.2). Catalysed by pyrroline-5-carboxylate reductase: AWN88_00760, AWN88_05905, AWN88_15980.
* 3-(Methylthio)propanoyl-CoA <=> 3-(Methylthio)acryloyl-CoA. 3-(Methylthio)propanoyl-CoA + Acceptor <=> 3-(Methylthio)acryloyl-CoA + Reduced acceptor (R11130, EC 1.3.99.41). Catalysed by 3-(methylsulfanyl)propanoyl-CoA dehydrogenase: AWN88_21870, AWN88_23305.
* Prephenate <=> 3-(4-Hydroxyphenyl)pyruvate. Prephenate + NAD+ <=> 3-(4-Hydroxyphenyl)pyruvate + CO2 + NADH + H+ (R01728, EC 1.3.1.12). Catalysed by cyclohexadieny/prephenate dehydrogenase: AWN88_08410.
* L-Arogenate <=> L-Tyrosine. L-Arogenate + NAD+ <=> L-Tyrosine + CO2 + NADH + H+ (R00732, EC 1.3.1.43). Catalysed by cyclohexadieny/prephenate dehydrogenase: AWN88_08410.
* L-Arogenate <=> L-Phenylalanine. L-Arogenate <=> L-Phenylalanine + H2O + CO2 (R00691, EC 4.2.1.51). Catalysed by prephenate dehydratase: AWN88_20120.
* 6-Dehydro-D-glucose <=> D-Glucose. D-Glucose + NADP+ <=> 6-Dehydro-D-glucose + NADPH + H+ (R12997, EC 1.1.1.432). Catalysed by 6-dehydroglucose reductase: AWN88_03290.
* N-Acetyl-D-glucosamine <=> N-Acetyl-D-glucosamine 6-phosphate. ATP + N-Acetyl-D-glucosamine <=> ADP + N-Acetyl-D-glucosamine 6-phosphate (R01201, EC 2.7.1.59). Catalysed by N-acetylglucosamine kinase: AWN88_17930.
* N-Acylsphingosine <=> Glucosylceramide. UDP-glucose + N-Acylsphingosine <=> UDP + Glucosylceramide (R01497, EC 2.4.1.80). Catalysed by ceramide glucosyltransferase: AWN88_13960.
* UDP-glucuronate <=> UDP-D-galacturonate (R01385, EC 5.1.3.6). Catalysed by UDP-glucuronate 4-epimerase: AWN88_05120.
* Hexadecanoic acid <=> Palmitoyl-CoA. ATP + Hexadecanoic acid + CoA <=> AMP + Palmitoyl-CoA + Diphosphate (R01280, EC 6.2.1.3). Catalysed by long-chain-fatty-acid---CoA ligase: AWN88_21570.
* Ubiquinone + NADH + H+ => Ubiquinol + NAD+. Ubiquinone + NADH + H+ + 4 H+ <=> Ubiquinol + NAD+ + 4 H+ (R11945, EC 7.1.1.2). Catalysed by NADH-quinone oxidoreductase subunit A: AWN88_11675; NADH-quinone oxidoreductase subunit B: AWN88_11680; NADH-quinone oxidoreductase subunit C: AWN88_11685; NADH-quinone oxidoreductase subunit D: AWN88_11695; NADH-quinone oxidoreductase subunit E: AWN88_11705; NADH-quinone oxidoreductase subunit F: AWN88_11710; NADH-quinone oxidoreductase subunit G: AWN88_11715; NADH-quinone oxidoreductase subunit H: AWN88_11720; NADH-quinone oxidoreductase subunit I: AWN88_11725; NADH-quinone oxidoreductase subunit J: AWN88_11730; NADH-quinone oxidoreductase subunit K: AWN88_11735; NADH-quinone oxidoreductase subunit L: AWN88_11740; NADH-quinone oxidoreductase subunit M: AWN88_11745; NADH-quinone oxidoreductase subunit N: AWN88_11750.
* D-Ribose 5-phosphate <=> 5-Phospho-alpha-D-ribose 1-diphosphate. ATP + D-Ribose 5-phosphate <=> AMP + 5-Phospho-alpha-D-ribose 1-diphosphate (R01049, EC 2.7.6.1). Catalysed by ribose-phosphate pyrophosphokinase: AWN88_16020.
* 2-Oxoadipate <=> Glutaryl-CoA. 2-Oxoadipate + CoA + NAD+ <=> Glutaryl-CoA + CO2 + NADH + H+ (R01933, EC 1.2.1.-). Catalysed by dihydrolipoyl dehydrogenase: AWN88_12320, AWN88_18040; 2-oxoglutarate dehydrogenase E2 component (dihydrolipoamide succinyltransferase): AWN88_18055.
* 3-Dehydroshikimate <=> 3,4-Dihydroxybenzoate. 3-Dehydroshikimate <=> 3,4-Dihydroxybenzoate + H2O (R01627, EC 4.2.1.118). Catalysed by 3-dehydroshikimate dehydratase: AWN88_10305.
* Malonyl-[acyl-carrier protein] + Hexadecanoyl-[acp] <=> 3-Oxostearoyl-[acp]. Hexadecanoyl-[acp] + Malonyl-[acyl-carrier protein] <=> 3-Oxostearoyl-[acp] + Acyl-carrier protein + CO2 (R07762, EC 2.3.1.179, 2.3.1.41). Catalysed by 3-oxoacyl-[acyl-carrier-protein] synthase I: AWN88_20355; 3-oxoacyl-[acyl-carrier-protein] synthase II: AWN88_13000, AWN88_13005, AWN88_25065.
* 3-Oxostearoyl-[acp] <=> (3R)-3-Hydroxyoctadecanoyl-[acyl-carrier protein]. 3-Oxostearoyl-[acp] + NADPH + H+ <=> (3R)-3-Hydroxyoctadecanoyl-[acyl-carrier protein] + NADP+ (R07763, EC 1.1.1.100). Catalysed by 3-oxoacyl-[acyl-carrier protein] reductase: AWN88_02745, AWN88_06875, AWN88_07420, AWN88_17555, AWN88_17595, AWN88_24570, AWN88_25055.
* (3R)-3-Hydroxyoctadecanoyl-[acyl-carrier protein] <=> (2E)-Octadecenoyl-[acp]. (3R)-3-Hydroxyoctadecanoyl-[acyl-carrier protein] <=> (2E)-Octadecenoyl-[acp] + H2O (R07764, EC 2.3.1.-, 4.2.1.-). Catalysed by 3-hydroxyacyl-[acyl-carrier-protein] dehydratase: AWN88_02760, AWN88_12225, AWN88_13010.
* (2E)-Octadecenoyl-[acp] <=> Octadecanoyl-[acyl-carrier protein]. (2E)-Octadecenoyl-[acp] + NADH + H+ <=> Octadecanoyl-[acyl-carrier protein] + NAD+ (R07765, EC 1.3.1.9). Catalysed by enoyl-[acyl-carrier protein] reductase I: AWN88_20350, AWN88_23425.
* Retinol <=> Retinal. Retinol + NAD+ <=> Retinal + NADH + H+ (R02124, EC 1.1.1.1). Catalysed by S-(hydroxymethyl)glutathione dehydrogenase / alcohol dehydrogenase: AWN88_13330; alcohol dehydrogenase, propanol-preferring: AWN88_22760.
* CoA <=> Acyl-carrier protein. CoA + Apo-[acyl-carrier protein] <=> Adenosine 3',5'-bisphosphate + Acyl-carrier protein (R01625, EC 2.7.8.7). Catalysed by holo-[acyl-carrier protein] synthase: AWN88_24755; enterobactin synthetase component D / holo-[acyl-carrier protein] synthase: AWN88_02800, AWN88_09685.
* Pantetheine 4'-phosphate <=> Dephospho-CoA. Dephospho-CoA + H2O <=> Pantetheine 4'-phosphate + AMP (R03036, EC 3.6.1.9). Catalysed by nucleoside triphosphate diphosphatase: AWN88_12755.
* Acetoacetyl-CoA <=> Acetoacetate. ATP + Acetoacetate + CoA <=> AMP + Diphosphate + Acetoacetyl-CoA (R01357, EC 6.2.1.16). Catalysed by acetoacetyl-CoA synthetase: AWN88_05200.
* Acetoacetyl-CoA <=> (S)-3-Hydroxybutanoyl-CoA. (S)-3-Hydroxybutanoyl-CoA + NADP+ <=> Acetoacetyl-CoA + NADPH + H+ (R01976, EC 1.1.1.157). Catalysed by 3-hydroxybutyryl-CoA dehydrogenase: AWN88_08485.
* (S)-3-Hydroxybutanoyl-CoA <=> (R)-3-Hydroxybutanoyl-CoA (R03276, EC 5.1.2.3). Catalysed by 3-hydroxyacyl-CoA dehydrogenase / enoyl-CoA hydratase / 3-hydroxybutyryl-CoA epimerase: AWN88_21880.
* (R)-3-Hydroxybutanoyl-CoA <=> Poly-beta-hydroxybutyrate. n (R)-3-Hydroxybutanoyl-CoA <=> Poly-beta-hydroxybutyrate + n CoA (R04254, EC 2.3.1.304). Catalysed by poly[(R)-3-hydroxyalkanoate] polymerase subunit PhaC: AWN88_13035.

Name of this pathway: Metabolic pathways - Agrobacterium tumefaciens S33
KEGG pathway ata01100
